model_cameo (sulheim/iKS1317): Transport
Organism: Streptomyces coelicolor A3(2)
164 reactions and 234 genes.
The model file names no subsystems; reactions are grouped by the subsystem or pathway that their identifiers have in BiGG, VMH, KEGG or MetaCyc, so a group may be only a fragment of its pathway.

1. inorganic diphosphatase (one proton translocation), EC 3.6.1.1
   H2O [cytoplasm] + Diphosphate [cytoplasm] → 2 Phosphate [cytoplasm] + H+ [extracellular]
   Genes: SCO3409 or SCO3547

2. calcium (Ca+2) transport in/out via proton antiport
   Calcium [cytoplasm] + H+ [extracellular] ⇌ H+ [cytoplasm] + Calcium [extracellular]
   Genes: SCO1962

3. Cadmium (Cd+2) ABC transporter
   H2O [cytoplasm] + Cadmium [cytoplasm] + ATP [cytoplasm] → Phosphate [cytoplasm] + ADP [cytoplasm] + Cadmium [extracellular] + H+ [cytoplasm]
   Genes: SCO6460

4. cadmium (Cd+2) transport in/out via proton antiport
   H+ [extracellular] + Cadmium [cytoplasm] ⇌ Cadmium [extracellular] + H+ [cytoplasm]
   Genes: SCO0776 or SCO1310 or SCO2772 or SCO6751

5. chloride transport out via proton antiport (2:1)
   2 Chloride [extracellular] + H+ [cytoplasm] → 2 Chloride [cytoplasm] + H+ [extracellular]
   Genes: SCO5964 or SCO6320

6. ferricoelichelin transport via ABC system
   H2O [cytoplasm] + ATP [cytoplasm] + Ferricoelichelin [extracellular] → Phosphate [cytoplasm] + ADP [cytoplasm] + Ferricoelichelin [cytoplasm] + H+ [cytoplasm]
   Genes: (SCO0495 and SCO0496 and SCO0497 and SCO0494) or (SCO7398 and SCO7399 and SCO7400) or (SCO0996 and SCO0997 and SCO0998) or (SCO2272 and SCO2273 and SCO2274) or (SCO7216 and SCO7217 and SCO7218)

7. coelichelin secretion
   Coelichelin (unloaded) [cytoplasm] + H+ [extracellular] → H+ [cytoplasm] + Coelichelin (unloaded) [extracellular]
   Genes: SCO0491 and SCO0493

8. Copper (Cu +1) ABC transporter
   Cu+ [cytoplasm] + H2O [cytoplasm] + ATP [cytoplasm] → Phosphate [cytoplasm] + ADP [cytoplasm] + H+ [cytoplasm] + Cu+ [extracellular]
   Genes: SCO1046 or SCO2731

9. Copper (Cu+2) ABC transporter
   Cu2+ [cytoplasm] + H2O [cytoplasm] + ATP [cytoplasm] → Phosphate [cytoplasm] + ADP [cytoplasm] + Cu2+ [extracellular] + H+ [cytoplasm]
   Genes: SCO6460

10. iron (III) transport via ABC system, EC 3.6.3.30
   Fe3+ [extracellular] + H2O [cytoplasm] + ATP [cytoplasm] → Phosphate [cytoplasm] + Fe3+ [cytoplasm] + ADP [cytoplasm] + H+ [cytoplasm]
   Genes: SCO5923 and SCO5924 and SCO5925

11. ferrioxamine B transport via ABC system
   Ferrioxamine B [extracellular] + H2O [cytoplasm] + ATP [cytoplasm] → Phosphate [cytoplasm] + ADP [cytoplasm] + Ferrioxamine B [cytoplasm] + H+ [cytoplasm]
   Genes: (SCO7398 and SCO7399 and SCO7400) or SCO2780

12. desferrioxamine B secretion
   H+ [extracellular] + Ferrioxamine B (unloaded) [cytoplasm] → Ferrioxamine B (unloaded) [extracellular] + H+ [cytoplasm]

13. ferrioxamine E transport via ABC system
   Ferrioxamine E [extracellular] + H2O [cytoplasm] + ATP [cytoplasm] → Phosphate [cytoplasm] + ADP [cytoplasm] + H+ [cytoplasm] + Ferrioxamine E [cytoplasm]
   Genes: SCO2780

14. desferrioxamine E secretion
   Ferrioxamine E (unloaded) [cytoplasm] + H+ [extracellular] → H+ [cytoplasm] + Ferrioxamine E (unloaded) [extracellular]

15. Potassium ABC transporter, EC 3.6.3.10, 3.6.3.12
   H2O [cytoplasm] + ATP [cytoplasm] + potassium [extracellular] → Phosphate [cytoplasm] + ADP [cytoplasm] + potassium [cytoplasm] + H+ [cytoplasm]
   Genes: SCO3716 and SCO3717 and SCO3718

16. magnesium (+2) transport in via diffusion
   magnesium [extracellular] → magnesium [cytoplasm]
   Genes: SCO1667 or SCO5157

17. Magnesium (Mg+2) ABC transporter  (uptake)
   H2O [cytoplasm] + ATP [cytoplasm] + magnesium [extracellular] → Phosphate [cytoplasm] + ADP [cytoplasm] + magnesium [cytoplasm] + H+ [cytoplasm]
   Genes: SCO2499

18. molybdate transport via ABC system, EC 3.6.3.29
   H2O [cytoplasm] + ATP [cytoplasm] + Molybdate [extracellular] → Phosphate [cytoplasm] + Molybdate [cytoplasm] + ADP [cytoplasm] + H+ [cytoplasm]
   Genes: SCO3706 and SCO3705 and SCO3704

19. sodium proton antiporter (H:NA is 2)
   Sodium [cytoplasm] + 2 H+ [extracellular] → Sodium [extracellular] + 2 H+ [cytoplasm]
   Genes: SCO0015 or SCO0285 or SCO3564 or SCO7832

20. phosphate transport via ABC system (uptake)
   H2O [cytoplasm] + ATP [cytoplasm] + Phosphate [extracellular] → 2 Phosphate [cytoplasm] + ADP [cytoplasm] + H+ [cytoplasm]
   Genes: (SCO4139 and SCO4140 and SCO4141 and SCO4142) or SCO2428 or (SCO6814 and SCO6815 and SCO6816)

21. sulfate transport in via proton symport
   Sulfate [extracellular] + H+ [extracellular] → Sulfate [cytoplasm] + H+ [cytoplasm]
   Genes: SCO3276

22. sulfate transport via ABC system, EC 3.6.3.25
   H2O [cytoplasm] + ATP [cytoplasm] + Sulfate [extracellular] → Phosphate [cytoplasm] + ADP [cytoplasm] + Sulfate [cytoplasm] + H+ [cytoplasm]
   Genes: SCO3706 and SCO3705 and SCO3704

23. tungstate transport via ABC system
   Tungstate [extracellular] + H2O [cytoplasm] + ATP [cytoplasm] → Phosphate [cytoplasm] + ADP [cytoplasm] + Tungstate [cytoplasm] + H+ [cytoplasm]
   Genes: SCO3706 and SCO3705 and SCO3704

24. 1,4-alpha-D-glucan transport via ABC system
   1,4-alpha-D-glucan [extracellular] + H2O [cytoplasm] + ATP [cytoplasm] → Phosphate [cytoplasm] + ADP [cytoplasm] + 1,4-alpha-D-glucan [cytoplasm] + H+ [cytoplasm]
   Genes: SCO2229 and SCO2230 and SCO2231 and SCO4240

25. 5-Dehydro-D-gluconate transport via proton symport, reversible
   5-Dehydro-D-gluconate [extracellular] + H+ [extracellular] ⇌ H+ [cytoplasm] + 5-Dehydro-D-gluconate [cytoplasm]
   Genes: SCO1680 or SCO4991

26. 5-Methylthio-D-ribose transport via proton symport
   H+ [cytoplasm] + 5-Methylthio-D-ribose [cytoplasm] → 5-Methylthio-D-ribose [extracellular] + H+ [extracellular]

27. D-arabinitol transport via ABC system
   H2O [cytoplasm] + ATP [cytoplasm] + D-Arabinitol [extracellular] → Phosphate [cytoplasm] + ADP [cytoplasm] + D-Arabinitol [cytoplasm] + H+ [cytoplasm]
   Genes: SCO1899 and SCO1900 and SCO1898 and SCO4240

28. N-Acetyl-D-glucosamine transport via PEP:Pyr PTS
   N-Acetyl-D-glucosamine [extracellular] + Phosphoenolpyruvate [cytoplasm] → Pyruvate [cytoplasm] + N-Acetyl-D-glucosamine 6-phosphate [cytoplasm]
   Genes: SCO2905 and SCO2906 and SCO2907 and SCO1391 and SCO5841

29. O-Acetyl-L-serine transport via facilitated transport
   O-Acetyl-L-serine [cytoplasm] ⇌ O-Acetyl-L-serine [extracellular]
   Genes: SCO2756

30. Na+/Acetate symport
   Sodium [extracellular] + Acetate [extracellular] → Sodium [cytoplasm] + Acetate [cytoplasm]
   Genes: SCO1822

31. actinorhodin transport via facilitated transport
   Actinorhodin [cytoplasm] + 2 NAD+ [cytoplasm] → gamma-actinorhodin [extracellular] + 2 NADH [cytoplasm]
   Genes: SCO5083 and SCO5084

32. adenosine transport in via proton symport, reversible
   Adenosine [extracellular] + H+ [extracellular] ⇌ H+ [cytoplasm] + Adenosine [cytoplasm]

33. L-alanine transport via ABC system
   H2O [cytoplasm] + L-Alanine [extracellular] + ATP [cytoplasm] → Phosphate [cytoplasm] + ADP [cytoplasm] + L-Alanine [cytoplasm] + H+ [cytoplasm]
   Genes: (SCO0709 and SCO0710 and SCO0707 and SCO0708 and SCO0706) or (SCO2011 and SCO2012 and SCO2009 and SCO2010 and SCO2008) or (SCO7181 and SCO7182 and SCO7183 and SCO7184 and SCO7185)

34. L-arabinose transport via ABC system, EC 3.6.3.17
   H2O [cytoplasm] + ATP [cytoplasm] + L-Arabinose [extracellular] → Phosphate [cytoplasm] + ADP [cytoplasm] + L-Arabinose [cytoplasm] + H+ [cytoplasm]
   Genes: SCO6567 and SCO6568 and SCO6569

35. L-arabinose transport via proton symport
   H+ [extracellular] + L-Arabinose [extracellular] ⇌ L-Arabinose [cytoplasm] + H+ [cytoplasm]

36. L-asparagine reversible transport via proton symport
   L-Asparagine [extracellular] + H+ [extracellular] ⇌ H+ [cytoplasm] + L-Asparagine [cytoplasm]
   Genes: SCO6734

37. arsenite efflux via ATP hydrolysis
   arsenite [cytoplasm] + H2O [cytoplasm] + ATP [cytoplasm] → Phosphate [cytoplasm] + ADP [cytoplasm] + arsenite [extracellular] + H+ [cytoplasm]
   Genes: SCO7367 or SCO3577 or SCO3578

38. L-aspartate transport via ABC system, EC 3.6.3.21
   H2O [cytoplasm] + L-Aspartate [extracellular] + ATP [cytoplasm] → Phosphate [cytoplasm] + ADP [cytoplasm] + L-Aspartate [cytoplasm] + H+ [cytoplasm]
   Genes: SCO5777 and SCO5774 and SCO5775 and SCO5776

39. L-aspartate transport in via proton symport
   L-Aspartate [extracellular] + H+ [extracellular] → H+ [cytoplasm] + L-Aspartate [cytoplasm]
   Genes: SCO4498

40. beta-alanine transport in via proton symport
   H+ [extracellular] + beta-Alanine [extracellular] → H+ [cytoplasm] + beta-Alanine [cytoplasm]
   Genes: SCO2914

41. Cobinamide transport via ABC system (uptake), EC 3.6.3.33
   Cobinamide [extracellular] + H2O [cytoplasm] + ATP [cytoplasm] → Phosphate [cytoplasm] + ADP [cytoplasm] + Cobinamide [cytoplasm] + H+ [cytoplasm]

42. calcium-dependent antibiotics 2b transport via ABC system
   calcium-dependent antibiotics 2b [cytoplasm] + H2O [cytoplasm] + ATP [cytoplasm] → Phosphate [cytoplasm] + ADP [cytoplasm] + calcium-dependent antibiotics 2b [extracellular] + H+ [cytoplasm]
   Genes: (SCO3223 and SCO3224) or SCO3235

43. cellobiose transport via ABC system
   H2O [cytoplasm] + Cellobiose [extracellular] + ATP [cytoplasm] → Phosphate [cytoplasm] + ADP [cytoplasm] + Cellobiose [cytoplasm] + H+ [cytoplasm]
   Genes: (SCO2796 and SCO2797 and SCO2795 and SCO4240) or (SCO7556 and SCO7557 and SCO7555 and SCO4240)

44. choline transport via ABC system
   Choline [extracellular] + H2O [cytoplasm] + ATP [cytoplasm] → Phosphate [cytoplasm] + ADP [cytoplasm] + H+ [cytoplasm] + Choline [cytoplasm]
   Genes: (SCO2931 and SCO2930 and SCO2932 and SCO2933) or (SCO6062 and SCO6063 and SCO6064 and SCO6065)

45. citrate transport out via proton antiport
   H+ [extracellular] + Citrate [cytoplasm] → Citrate [extracellular] + H+ [cytoplasm]

46. cytosine transport in via proton symport
   Cytosine [extracellular] + H+ [extracellular] → Cytosine [cytoplasm] + H+ [cytoplasm]
   Genes: SCO0572

47. cytosine transport in via proton symport, reversible
   Cytosine [extracellular] + H+ [extracellular] ⇌ Cytosine [cytoplasm] + H+ [cytoplasm]
   Genes: SCO5524 or SCO5579

48. cytidine transport in via proton symport, reversible
   Cytidine [extracellular] + H+ [extracellular] ⇌ Cytidine [cytoplasm] + H+ [cytoplasm]

49. D-alanine transport in via proton symport
   H+ [extracellular] + D-Alanine [extracellular] → D-Alanine [cytoplasm] + H+ [cytoplasm]
   Genes: SCO2914

50. Dihydroxyacetone transport via facilitated diffusion
   Dihydroxyacetone [extracellular] ⇌ Dihydroxyacetone [cytoplasm]

51. epimelibiose transport in via symport
   Epimelibiose [extracellular] + H+ [extracellular] → Epimelibiose [cytoplasm] + H+ [cytoplasm]

52. formaldehyde transport via diffusion
   Formaldehyde [extracellular] ⇌ Formaldehyde [cytoplasm]
   Genes: none (spontaneous)

53. formate transport via diffusion
   Formate [cytoplasm] → Formate [extracellular]
   Genes: none (spontaneous)

54. D-fructose transport via PEP:Pyr PTS
   Phosphoenolpyruvate [cytoplasm] + D-Fructose [extracellular] → Pyruvate [cytoplasm] + D-Fructose 1-phosphate [cytoplasm]
   Genes: SCO3196 and SCO1391 and SCO5841

55. D-galactonate transport via proton symport
   D-Galactonate [extracellular] + H+ [extracellular] → D-Galactonate [cytoplasm] + H+ [cytoplasm]
   Genes: SCO0313

56. 1-alpha-D-Galactosyl-myo-inositol transport in via symport
   1-alpha-D-Galactosyl-myo-inositol [extracellular] + H+ [extracellular] → 1-alpha-D-Galactosyl-myo-inositol [cytoplasm] + H+ [cytoplasm]

57. galactosylglycerol transport in via symport
   H+ [extracellular] + Galactosylglycerol [extracellular] → H+ [cytoplasm] + Galactosylglycerol [cytoplasm]

58. D-gluconate transport via proton symport, reversible
   D-Gluconate [extracellular] + H+ [extracellular] ⇌ D-Gluconate [cytoplasm] + H+ [cytoplasm]
   Genes: SCO1680 or SCO4991

59. L-glutamine transport via ABC system, EC 3.6.3.21
   H2O [cytoplasm] + L-Glutamine [extracellular] + ATP [cytoplasm] → L-Glutamine [cytoplasm] + Phosphate [cytoplasm] + ADP [cytoplasm] + H+ [cytoplasm]
   Genes: SCO5258 and SCO5259 and SCO5260

60. L-glutamate transport via ABC system, EC 3.6.3.21
   L-Glutamate [extracellular] + H2O [cytoplasm] + ATP [cytoplasm] → Phosphate [cytoplasm] + L-Glutamate [cytoplasm] + ADP [cytoplasm] + H+ [cytoplasm]
   Genes: SCO5777 and SCO5774 and SCO5775 and SCO5776

61. L-glutamate transport via proton symport, reversible
   L-Glutamate [extracellular] + H+ [extracellular] ⇌ L-Glutamate [cytoplasm] + H+ [cytoplasm]
   Genes: SCO4498

62. Glycine betaine transport via ABC system
   Glycine betaine [extracellular] + H2O [cytoplasm] + ATP [cytoplasm] → Phosphate [cytoplasm] + ADP [cytoplasm] + Glycine betaine [cytoplasm] + H+ [cytoplasm]
   Genes: (SCO2931 and SCO2930 and SCO2932 and SCO2933) or (SCO6062 and SCO6063 and SCO6064 and SCO6065)

63. Glycine betaine transport via proton symport
   Glycine betaine [extracellular] + H+ [extracellular] → Glycine betaine [cytoplasm] + H+ [cytoplasm]
   Genes: SCO1225 or SCO2336 or SCO7395

64. D-glycerate transport via proton symport, reversible
   (R)-Glycerate [extracellular] + H+ [extracellular] ⇌ H+ [cytoplasm] + (R)-Glycerate [cytoplasm]
   Genes: SCO2541

65. glycolate transport via sodium symport
   Glycolate [extracellular] + Sodium [extracellular] → Sodium [cytoplasm] + Glycolate [cytoplasm]
   Genes: SCO1822

66. h2s transport
   Hydrogen sulfide [extracellular] ⇌ Hydrogen sulfide [cytoplasm]
   Genes: none (spontaneous)

67. L-histidine reversible transport via proton symport
   H+ [extracellular] + L-Histidine [extracellular] ⇌ L-Histidine [cytoplasm] + H+ [cytoplasm]
   Genes: SCO2914

68. L-homoserineserine efflux via proton symport
   L-Homoserine [cytoplasm] + H+ [extracellular] → L-Homoserine [extracellular] + H+ [cytoplasm]
   Genes: SCO4374 or SCO3362

69. L-isoleucine transport via ABC system
   L-Isoleucine [extracellular] + H2O [cytoplasm] + ATP [cytoplasm] → Phosphate [cytoplasm] + L-Isoleucine [cytoplasm] + H+ [cytoplasm] + ADP [cytoplasm]
   Genes: (SCO0709 and SCO0710 and SCO0707 and SCO0708 and SCO0706) or (SCO2011 and SCO2012 and SCO2009 and SCO2010 and SCO2008) or (SCO7181 and SCO7182 and SCO7183 and SCO7184 and SCO7185)

70. L-isoleucine transport via proton symport
   L-Isoleucine [extracellular] + H+ [extracellular] ⇌ H+ [cytoplasm] + L-Isoleucine [cytoplasm]

71. Na+/myo-inositol symporter
   myo-Inositol [extracellular] + Sodium [extracellular] → Sodium [cytoplasm] + myo-Inositol [cytoplasm]
   Genes: SCO3139

72. inosine transport in via proton symport, reversible
   H+ [extracellular] + Inosine [extracellular] ⇌ Inosine [cytoplasm] + H+ [cytoplasm]

73. L-alanyl-D-glutamate transport in via proton symport
   L-alanine-D-glutamate [extracellular] + H+ [extracellular] → H+ [cytoplasm] + L-alanine-D-glutamate [cytoplasm]
   Genes: SCO3064

74. Lactose transport via ABC system
   Lactose [extracellular] + H2O [cytoplasm] + ATP [cytoplasm] → Phosphate [cytoplasm] + Lactose [cytoplasm] + ADP [cytoplasm] + H+ [cytoplasm]
   Genes: SCO7409 and SCO7410 and SCO7408

75. L-leucine transport via ABC system
   L-Leucine [extracellular] + H2O [cytoplasm] + ATP [cytoplasm] → Phosphate [cytoplasm] + ADP [cytoplasm] + H+ [cytoplasm] + L-Leucine [cytoplasm]
   Genes: (SCO0709 and SCO0710 and SCO0707 and SCO0708 and SCO0706) or (SCO2011 and SCO2012 and SCO2009 and SCO2010 and SCO2008) or (SCO7181 and SCO7182 and SCO7183 and SCO7184 and SCO7185)

76. L-leucine transport via proton symport
   H+ [extracellular] + L-Leucine [extracellular] ⇌ L-Leucine [cytoplasm] + H+ [cytoplasm]

77. Lipoate transport via proton symport
   H+ [extracellular] + Lipoate [extracellular] → Lipoate [cytoplasm] + H+ [cytoplasm]

78. L-lysine transport out via proton antiport
   L-Lysine [cytoplasm] + H+ [extracellular] → L-Lysine [extracellular] + H+ [cytoplasm]
   Genes: SCO7308

79. L-Lyxose transport via proton symport
   H+ [extracellular] + L-Lyxose [extracellular] → H+ [cytoplasm] + L-Lyxose [cytoplasm]

80. L-malate transport out via proton antiport
   H+ [extracellular] + L-Malate [cytoplasm] → L-Malate [extracellular] + H+ [cytoplasm]

81. maltose transport via ABC system, EC 3.6.3.19
   Maltose [extracellular] + H2O [cytoplasm] + ATP [cytoplasm] → Phosphate [cytoplasm] + ADP [cytoplasm] + Maltose [cytoplasm] + H+ [cytoplasm]
   Genes: SCO2229 and SCO2230 and SCO2231 and SCO4240

82. maltohexaose transport via ABC system
   Maltohexaose [extracellular] + H2O [cytoplasm] + ATP [cytoplasm] → Phosphate [cytoplasm] + ADP [cytoplasm] + H+ [cytoplasm] + Maltohexaose [cytoplasm]
   Genes: SCO2229 and SCO2230 and SCO2231 and SCO4240

83. Maltotriose transport via ABC system, EC 3.6.3
   H2O [cytoplasm] + ATP [cytoplasm] + Maltotriose [extracellular] → Phosphate [cytoplasm] + ADP [cytoplasm] + H+ [cytoplasm] + Maltotriose [cytoplasm]
   Genes: SCO2229 and SCO2230 and SCO2231 and SCO4240

84. melibiitol transport in via symport
   H+ [extracellular] + Melibiitol [extracellular] → Melibiitol [cytoplasm] + H+ [cytoplasm]

85. L-methionine transport via ABC system
   H2O [cytoplasm] + L-Methionine [extracellular] + ATP [cytoplasm] → Phosphate [cytoplasm] + ADP [cytoplasm] + H+ [cytoplasm] + L-Methionine [cytoplasm]
   Genes: SCO1559 and SCO1558 and SCO1557

86. mannitol transport via ABC system
   H2O [cytoplasm] + ATP [cytoplasm] + D-Mannitol [extracellular] → Phosphate [cytoplasm] + D-Mannitol [cytoplasm] + ADP [cytoplasm] + H+ [cytoplasm]
   Genes: SCO1899 and SCO1900 and SCO1898 and SCO4240

87. Orotate transport via proton symport (2 H)
   Orotate [extracellular] + 2 H+ [extracellular] → Orotate [cytoplasm] + 2 H+ [cytoplasm]
   Genes: SCO5436

88. phenylacetaldehyde reversible transport via proton symport
   Phenylacetaldehyde [extracellular] + H+ [extracellular] ⇌ Phenylacetaldehyde [cytoplasm] + H+ [cytoplasm]

89. L-phenylalanine reversible transport via proton symport
   L-Phenylalanine [extracellular] + H+ [extracellular] ⇌ L-Phenylalanine [cytoplasm] + H+ [cytoplasm]
   Genes: SCO2914

90. Na+/Propionate symporter
   Sodium [extracellular] + Propionate (n-C3:0) [extracellular] → Propionate (n-C3:0) [cytoplasm] + Sodium [cytoplasm]
   Genes: SCO5229

91. propanoate transport via proton symport
   H+ [extracellular] + Propionate (n-C3:0) [extracellular] ⇌ Propionate (n-C3:0) [cytoplasm] + H+ [cytoplasm]

92. L-proline transport via ABC system
   L-Proline [extracellular] + H2O [cytoplasm] + ATP [cytoplasm] → Phosphate [cytoplasm] + ADP [cytoplasm] + H+ [cytoplasm] + L-Proline [cytoplasm]
   Genes: (SCO4830 and SCO4831 and SCO4832) or (SCO1621 and SCO1620)

93. putrescine transport via ABC system, EC 3.6.3.31
   H2O [cytoplasm] + Putrescine [extracellular] + ATP [cytoplasm] → Putrescine [cytoplasm] + Phosphate [cytoplasm] + ADP [cytoplasm] + H+ [cytoplasm]
   Genes: SCO5668 and SCO5669 and SCO5670 and SCO5658 and SCO5667

94. pyridoxamine import
   Pyridoxamine [extracellular] → Pyridoxamine [cytoplasm]

95. pyridoxine import
   Pyridoxine [extracellular] → Pyridoxine [cytoplasm]

96. pyridoxal import
   Pyridoxal [extracellular] → Pyridoxal [cytoplasm]

97. raffinose transport in via symport
   Raffinose [extracellular] + H+ [extracellular] → H+ [cytoplasm] + Raffinose [cytoplasm]

98. D-ribose transport via ABC system, EC 3.6.3.17
   H2O [cytoplasm] + D-Ribose [extracellular] + ATP [cytoplasm] → Phosphate [cytoplasm] + ADP [cytoplasm] + H+ [cytoplasm] + D-Ribose [cytoplasm]
   Genes: (SCO2746 and SCO2747 and SCO2749) or (SCO6259 and SCO6258 and SCO6257)

99. L-rhamnose transport via ABC system
   H2O [cytoplasm] + L-Rhamnose [extracellular] + ATP [cytoplasm] → Phosphate [cytoplasm] + ADP [cytoplasm] + L-Rhamnose [cytoplasm] + H+ [cytoplasm]
   Genes: SCO0809 and SCO0810 and SCO0808 and SCO0811

100. salicin transport via PEP:Pyr PTS
   Phosphoenolpyruvate [cytoplasm] + Salicin [extracellular] → Pyruvate [cytoplasm] + Salicin 6-phosphate [cytoplasm]

101. D-sorbitol transport via ABC system
   D-Sorbitol [extracellular] + H2O [cytoplasm] + ATP [cytoplasm] → Phosphate [cytoplasm] + ADP [cytoplasm] + D-Sorbitol [cytoplasm] + H+ [cytoplasm]
   Genes: SCO1899 and SCO1900 and SCO1898 and SCO4240

102. L-serine reversible transport via proton symport
   L-Serine [extracellular] + H+ [extracellular] ⇌ H+ [cytoplasm] + L-Serine [cytoplasm]

103. shikimate transport in via proton symport
   Shikimate [extracellular] + H+ [extracellular] → H+ [cytoplasm] + Shikimate [cytoplasm]
   Genes: SCO1010

104. spermidine transport via ABC system, EC 3.6.3.31
   Spermidine [extracellular] + H2O [cytoplasm] + ATP [cytoplasm] → Phosphate [cytoplasm] + ADP [cytoplasm] + Spermidine [cytoplasm] + H+ [cytoplasm]
   Genes: SCO5668 and SCO5669 and SCO5670 and SCO5658 and SCO5667

105. D-tartrate transport via proton symport (3 H)
   D-tartrate [extracellular] + 3 H+ [extracellular] → 3 H+ [cytoplasm] + D-tartrate [cytoplasm]

106. tartrate/succinate antiporter
   Succinate [cytoplasm] + D-tartrate [extracellular] ⇌ Succinate [extracellular] + D-tartrate [cytoplasm]

107. taurine transport via ABC system, EC 3.6.3.36
   H2O [cytoplasm] + ATP [cytoplasm] + Taurine [extracellular] → Phosphate [cytoplasm] + ADP [cytoplasm] + Taurine [cytoplasm] + H+ [cytoplasm]
   Genes: SCO7544 and SCO7545 and SCO7546

108. thiamine transport via ABC system
   Thiamin [extracellular] + H2O [cytoplasm] + ATP [cytoplasm] → Phosphate [cytoplasm] + ADP [cytoplasm] + H+ [cytoplasm] + Thiamin [cytoplasm]
   Genes: SCO5648 and SCO5647 and SCO5646

109. thymidine transport in via proton symport, reversible
   H+ [extracellular] + Thymidine [extracellular] ⇌ Thymidine [cytoplasm] + H+ [cytoplasm]

110. L-threonine efflux transport via proton antiport
   L-Threonine [cytoplasm] + H+ [extracellular] → L-Threonine [extracellular] + H+ [cytoplasm]
   Genes: SCO4374 or SCO3362

111. trehalose transport via ABC system
   H2O [cytoplasm] + Trehalose [extracellular] + ATP [cytoplasm] → Phosphate [cytoplasm] + ADP [cytoplasm] + H+ [cytoplasm] + Trehalose [cytoplasm]
   Genes: (SCO1886 and SCO1887 and SCO1882) or (SCO6602 and SCO6603 and SCO6601)

112. L-tryptophan reversible transport via proton symport
   L-Tryptophan [extracellular] + H+ [extracellular] ⇌ H+ [cytoplasm] + L-Tryptophan [cytoplasm]
   Genes: SCO2914

113. L-tyrosine reversible transport via proton symport
   L-Tyrosine [extracellular] + H+ [extracellular] ⇌ H+ [cytoplasm] + L-Tyrosine [cytoplasm]
   Genes: SCO2914

114. uracil transport in via proton symport, reversible
   H+ [extracellular] + Uracil [extracellular] ⇌ H+ [cytoplasm] + Uracil [cytoplasm]
   Genes: SCO1450

115. L-valine transport via ABC system
   H2O [cytoplasm] + ATP [cytoplasm] + L-Valine [extracellular] → Phosphate [cytoplasm] + ADP [cytoplasm] + H+ [cytoplasm] + L-Valine [cytoplasm]
   Genes: (SCO0709 and SCO0710 and SCO0707 and SCO0708 and SCO0706) or (SCO2011 and SCO2012 and SCO2009 and SCO2010 and SCO2008) or (SCO7181 and SCO7182 and SCO7183 and SCO7184 and SCO7185)

116. L-valine transport via proton symport
   L-Valine [extracellular] + H+ [extracellular] ⇌ H+ [cytoplasm] + L-Valine [cytoplasm]

117. Vanillate/proton symport transport
   H+ [extracellular] + Vanillate [extracellular] ⇌ H+ [cytoplasm] + Vanillate [cytoplasm]

118. xanthine transport in via proton symport
   Xanthine [extracellular] + H+ [extracellular] → Xanthine [cytoplasm] + H+ [cytoplasm]
   Genes: SCO6212 or SCO6214

119. D-xylose transport via ABC system
   H2O [cytoplasm] + ATP [cytoplasm] + D-Xylose [extracellular] → Phosphate [cytoplasm] + ADP [cytoplasm] + H+ [cytoplasm] + D-Xylose [cytoplasm]
   Genes: SCO6010 and SCO6011 and SCO6009

120. CDA efflux via diffusion
   calcium-dependent antibiotics 2b [cytoplasm] → calcium-dependent antibiotics 2b [extracellular]

121. citrulline transport via facilitated diffusion
   L-Citrulline [cytoplasm] ⇌ citrulline [extracellular]

122. 2,6-diaminopimelic acid transport via ABC system
   H2O [cytoplasm] + L,L-diaminopimelate [extracellular] + ATP [cytoplasm] → Phosphate [cytoplasm] + ADP [cytoplasm] + H+ [cytoplasm] + LL-2,6-Diaminoheptanedioate [cytoplasm]

123. D-arabinose transport via ABC system
   DARABINOSE [extracellular] + H2O [cytoplasm] + ATP [cytoplasm] → Phosphate [cytoplasm] + ADP [cytoplasm] + DARABINOSE [cytoplasm] + H+ [cytoplasm]

124. D-glycerate transport via sodium symport
   Sodium [extracellular] + (R)-Glycerate [extracellular] → Sodium [cytoplasm] + (R)-Glycerate [cytoplasm]
   Genes: SCO2144

125. D-lyxose transport via ABC system
   D-Lyxose [extracellular] + H2O [cytoplasm] + ATP [cytoplasm] → Phosphate [cytoplasm] + D-Lyxose [cytoplasm] + H+ [cytoplasm] + ADP [cytoplasm]

126. D-serine transport via proton symport
   D-serine [extracellular] + H+ [extracellular] ⇌ H+ [cytoplasm] + D-serine [cytoplasm]

127. galactose transport via ABC system, EC 3.6.3.17
   D-Galactose [extracellular] + H2O [cytoplasm] + ATP [cytoplasm] → Phosphate [cytoplasm] + D-Galactose [cytoplasm] + H+ [cytoplasm] + ADP [cytoplasm]

128. D-galactose transport in via proton symport
   H+ [extracellular] + D-Galactose [extracellular] → D-Galactose [cytoplasm] + H+ [cytoplasm]

129. D-glucosamine transport via PEP:PTS
   Phosphoenolpyruvate [cytoplasm] + D-glucosamine [extracellular] → Pyruvate [cytoplasm] + D-Glucosamine 6-phosphate [cytoplasm]
   Genes: SCO0434 and SCO1390 and SCO2906 and SCO2907 and SCO3196

130. glucose transport via PEP:PTS
   Phosphoenolpyruvate [cytoplasm] + D-Glucose [extracellular] → Pyruvate [cytoplasm] + D-Glucose 6-phosphate [cytoplasm]
   Genes: SCO0434 and SCO1390 and SCO2906 and SCO2907 and SCO3196

131. Glutamate transport via sodium symport
   L-Glutamate [extracellular] + Sodium [extracellular] → Sodium [cytoplasm] + L-Glutamate [cytoplasm]

132. L-histidine transport via ABC system, EC 3.6.3.21
   L-Histidine [extracellular] + H2O [cytoplasm] + ATP [cytoplasm] → Phosphate [cytoplasm] + ADP [cytoplasm] + H+ [cytoplasm] + L-Histidine [cytoplasm]

133. 2-(Hydroxymethyl)phenol transport via diffusion
   hydroxymethylpyrimidine [extracellular] ⇌ 4-Amino-5-hydroxymethyl-2-methylpyrimidine [cytoplasm]

134. 2-(hydroxymethyl)phenol transport in/out via proton symport
   H+ [extracellular] + 2-(Hydroxymethyl)phenol [extracellular] ⇌ 2-(Hydroxymethyl)phenol [cytoplasm] + H+ [cytoplasm]

135. D-mannose transport via PEP:PTS
   Phosphoenolpyruvate [cytoplasm] + D-Mannose [extracellular] → Pyruvate [cytoplasm] + D-Mannose 6-phosphate [cytoplasm]
   Genes: SCO0434 and SCO1390 and SCO2906 and SCO2907 and SCO3196

136. D-mannitol transport via PEP:PTS
   Phosphoenolpyruvate [cytoplasm] + D-Mannitol [extracellular] → D-Mannitol 1-phosphate [cytoplasm] + Pyruvate [cytoplasm]
   Genes: SCO0434 and SCO1390 and SCO2906 and SCO2907 and SCO3196

137. Maltose transport via PEP:PTS
   Maltose [extracellular] + Phosphoenolpyruvate [cytoplasm] → Pyruvate [cytoplasm] + Maltose 6'-phosphate [cytoplasm]
   Genes: SCO0434 and SCO1390 and SCO2906 and SCO2907 and SCO3196

138. phenylacetic acid transport via facilitated diffusion
   Phenylacetic acid [cytoplasm] → phenylacetate [extracellular]

139. succinate efflux via proton symport
   Succinate [cytoplasm] + H+ [cytoplasm] → Succinate [extracellular] + H+ [extracellular]

140. THYMINE transport via ABC system
   H2O [cytoplasm] + Thymine [extracellular] + ATP [cytoplasm] → Phosphate [cytoplasm] + ADP [cytoplasm] + Thymine [cytoplasm] + H+ [cytoplasm]

141. trehalose transport via PEP:PTS, EC 2.7.1.69
   Trehalose [extracellular] + Phosphoenolpyruvate [cytoplasm] → Pyruvate [cytoplasm] + alpha,alpha'-Trehalose 6-phosphate [cytoplasm]
   Genes: SCO0434 and SCO1390 and SCO2906 and SCO2907 and SCO3196

142. undecylprodigiosin transport
   undecylprodigiosin [cytoplasm] → undecylprodigiosin [extracellular]

143. D-xylose transport via proton symport
   D-Xylose [extracellular] + H+ [extracellular] → H+ [cytoplasm] + D-Xylose [cytoplasm]

144. cobalt transport in via permease (no H+)
   Co2+ [extracellular] → Co2+ [cytoplasm]
   Genes: SCO1667 or SCO5157

145. cobalt (Co+2) transport out via proton antiport
   Co2+ [cytoplasm] + H+ [extracellular] → H+ [cytoplasm] + Co2+ [extracellular]
   Genes: SCO0776 or SCO1310 or SCO2772 or SCO6751

146. iron (II) transport in via proton symport
   Fe2+ [extracellular] + H+ [extracellular] → H+ [cytoplasm] + Fe2+ [cytoplasm]
   Genes: SCO4993

147. iron (Fe+2) transport out via proton antiport
   H+ [extracellular] + Fe2+ [cytoplasm] → Fe2+ [extracellular] + H+ [cytoplasm]
   Genes: SCO0776 or SCO1310 or SCO2772 or SCO6751

148. manganese (Mn+2) transport out via proton antiport
   Mn2+ [cytoplasm] + H+ [extracellular] → H+ [cytoplasm] + Mn2+ [extracellular]
   Genes: SCO0776 or SCO1310 or SCO2772 or SCO6751

149. manganese (Mn+2) transport in via proton symport
   Mn2+ [extracellular] + H+ [extracellular] → Mn2+ [cytoplasm] + H+ [cytoplasm]
   Genes: SCO4993

150. nickel (+2) transport in via permease (no H+)
   nickel [extracellular] → nickel [cytoplasm]
   Genes: SCO1667 or SCO5157

151. nickle (Ni+2) transport out via proton antiport
   nickel [cytoplasm] + H+ [extracellular] → H+ [cytoplasm] + nickel [extracellular]
   Genes: SCO0776 or SCO1310 or SCO2772 or SCO6751

152. nickel transport via ABC system (uptake)
   H2O [cytoplasm] + ATP [cytoplasm] + nickel [extracellular] → nickel [cytoplasm] + ADP [cytoplasm] + Phosphate [cytoplasm] + H+ [cytoplasm]
   Genes: (SCO6454 and SCO6452 and SCO6453 and SCO6451) or SCO2499

153. nitrite transport in via proton symport, reversible
   Nitrite [extracellular] + H+ [extracellular] ⇌ H+ [cytoplasm] + Nitrite [cytoplasm]
   Genes: SCO2959 or SCO0213

154. nitrate transport in via nitrite antiport
   Nitrate [extracellular] + Nitrite [cytoplasm] → Nitrite [extracellular] + Nitrate [cytoplasm]
   Genes: SCO2959 or SCO0213

155. zinc (Zn+2) transport out via proton antiport
   Zinc [cytoplasm] + H+ [extracellular] → H+ [cytoplasm] + Zinc [extracellular]
   Genes: SCO0776 or SCO1310 or SCO2772 or SCO6751

156. zinc (Zn+2) transport via ABC system, EC 3.6.3.5
   Zinc [extracellular] + H2O [cytoplasm] + ATP [cytoplasm] → Zinc [cytoplasm] + Phosphate [cytoplasm] + ADP [cytoplasm] + H+ [cytoplasm]
   Genes: (SCO0476 and SCO0475 and SCO0473) or (SCO2506 and SCO2507 and SCO2505)

157. cytochrome bc1c complex (reductase, menaquinol: 2 protons)
   Menaquinol 9 [cytoplasm] + 6 H+ [cytoplasm] + 2 Ferricytochrome c [cytoplasm] → 2 Ferrocytochrome c [cytoplasm] + Menaquinone 9 [cytoplasm] + 6 H+ [extracellular]
   Genes: SCO2150 and SCO2149 and (SCO7236 or SCO2148 or SCO7120)

158. NADH dehydrogenase (menaquinone-9 & 3 protons)
   Menaquinone 9 [cytoplasm] + NADH [cytoplasm] + 4 H+ [cytoplasm] → Menaquinol 9 [cytoplasm] + 3 H+ [extracellular] + NAD+ [cytoplasm]
   Genes: (SCO4562 or SCO4599) and (SCO4563 or SCO4600) and SCO4564 and (SCO3392 or SCO4565) and SCO4566 and (SCO4567 or SCO6560) and SCO4568 and (SCO4569 or SCO4602) and (SCO4570 or SCO4603) and (SCO4571 or SCO4604) and (SCO4572 or SCO4605) and (SCO4573 or SCO4606 or SCO6954) and (SCO4574 or SCO4607) and (SCO4575 or SCO4608)

159. cytochrome oxidase bd (menaquinol-9: 2 protons)
   Menaquinol 9 [cytoplasm] + 0.5 O2 [cytoplasm] + 2 H+ [cytoplasm] → Menaquinone 9 [cytoplasm] + H2O [cytoplasm] + 2 H+ [extracellular]
   Genes: SCO3945 and SCO3946

160. Arginine/agmatine antiport
   L-Arginine [extracellular] + Agmatine [cytoplasm] ⇌ L-Arginine [cytoplasm] + Agmatine [extracellular]
   Genes: SCO6528

161. L-arginine transport out via proton antiport
   H+ [extracellular] + L-Arginine [cytoplasm] → L-Arginine [extracellular] + H+ [cytoplasm]
   Genes: SCO7308

162. L-cysteine uptake via ABC system, EC 3.6.3.21
   H2O [cytoplasm] + L-Cysteine [extracellular] + ATP [cytoplasm] → Phosphate [cytoplasm] + ADP [cytoplasm] + L-Cysteine [cytoplasm] + H+ [cytoplasm]
   Genes: SCO3947

163. L-cysteine export via ABC system
   L-Cysteine [cytoplasm] + H2O [cytoplasm] + ATP [cytoplasm] → Phosphate [cytoplasm] + ADP [cytoplasm] + L-Cysteine [extracellular] + H+ [cytoplasm]
   Genes: SCO3947

164. L-cysteine export via facilitated transport
   L-Cysteine [cytoplasm] → L-Cysteine [extracellular]
   Genes: SCO2756